A KEGG organism pathway
Organism: Herbinix luporum (Prokaryotes > Bacteria > Clostridia > Herbinix) (part 2 of 4)
Genes are placed on KEGG's reference pathway by orthology. The organism may not use every step.

[Reaction sequence 23 (genes listed for only part of it)]
3) 6-Phospho-D-gluconate <=> D-Ribulose 5-phosphate. 6-Phospho-D-gluconate + NADP+ <=> D-Ribulose 5-phosphate + CO2 + NADPH + H+ (R01528, EC 1.1.1.44). Catalysed by 6-phosphogluconate dehydrogenase: yqjI (SD1D_0995). Alternatively: 6-Phospho-D-gluconate + NAD+ <=> D-Ribulose 5-phosphate + CO2 + NADH + H+ (R10221, EC 1.1.1.343). Catalysed by 6-phosphogluconate dehydrogenase: yqjI.
4) D-Ribulose 5-phosphate <=> D-Xylulose 5-phosphate (R01529, EC 5.1.3.1). Catalysed by ribulose-phosphate 3-epimerase: rpe (SD1D_0808).
5) From the product of step 3: D-Ribulose 5-phosphate <=> D-Ribose 5-phosphate. D-Ribose 5-phosphate <=> D-Ribulose 5-phosphate (R01056, EC 5.3.1.6). Catalysed by ribose 5-phosphate isomerase A: rpiA (SD1D_0678); ribose 5-phosphate isomerase B: SD1D_0168.
6) D-Ribose 5-phosphate + D-Xylulose 5-phosphate <=> Sedoheptulose 7-phosphate + D-Glyceraldehyde 3-phosphate. Sedoheptulose 7-phosphate + D-Glyceraldehyde 3-phosphate <=> D-Ribose 5-phosphate + D-Xylulose 5-phosphate (R01641, EC 2.2.1.1). Catalysed by transketolase: tkt (SD1D_0024).
7) Sedoheptulose 7-phosphate + D-Glyceraldehyde 3-phosphate <=> D-Erythrose 4-phosphate + D-Fructose 6-phosphate. Reaction R08575. No gene is listed for this step.
8) D-Erythrose 4-phosphate + D-Xylulose 5-phosphate <=> D-Fructose 6-phosphate + D-Glyceraldehyde 3-phosphate. D-Fructose 6-phosphate + D-Glyceraldehyde 3-phosphate <=> D-Erythrose 4-phosphate + D-Xylulose 5-phosphate (R01067, EC 2.2.1.1). Catalysed by transketolase: tkt.
9) D-Fructose 6-phosphate <=> alpha-D-Glucose 6-phosphate. Reaction R13199 (pgi), as in step 2 of reaction sequence 3.
10) alpha-D-Glucose 6-phosphate <=> beta-D-Glucose 6-phosphate (R02739, EC 5.3.1.9). Catalysed by glucose-6-phosphate isomerase: pgi.

[Reaction sequence 24 (genes listed for only part of it)]
1) 5-Phospho-alpha-D-ribose 1-diphosphate + L-Glutamine <=> 5-Phosphoribosylamine. 5-Phosphoribosylamine + Diphosphate + L-Glutamate <=> L-Glutamine + 5-Phospho-alpha-D-ribose 1-diphosphate + H2O (R01072, EC 2.4.2.14). Catalysed by amidophosphoribosyltransferase: purF (SD1D_1942).
2) 5-Phosphoribosylamine <=> 5'-Phosphoribosylglycinamide. ATP + 5-Phosphoribosylamine + Glycine <=> ADP + Orthophosphate + 5'-Phosphoribosylglycinamide (R04144, EC 6.3.4.13). Catalysed by phosphoribosylamine---glycine ligase: purD (SD1D_0407).
3) 5'-Phosphoribosylglycinamide <=> 5'-Phosphoribosyl-N-formylglycinamide. 10-Formyltetrahydrofolate + 5'-Phosphoribosylglycinamide <=> Tetrahydrofolate + 5'-Phosphoribosyl-N-formylglycinamide (R04325, EC 2.1.2.2). Catalysed by phosphoribosylglycinamide formyltransferase 1: SD1D_0406.
4) 5'-Phosphoribosyl-N-formylglycinamide <=> 2-(Formamido)-N1-(5'-phosphoribosyl)acetamidine. ATP + 5'-Phosphoribosyl-N-formylglycinamide + L-Glutamine + H2O <=> ADP + Orthophosphate + 2-(Formamido)-N1-(5'-phosphoribosyl)acetamidine + L-Glutamate (R04463, EC 6.3.5.3). Catalysed by phosphoribosylformylglycinamidine synthase: SD1D_1923.
5) 2-(Formamido)-N1-(5'-phosphoribosyl)acetamidine <=> Aminoimidazole ribotide. ATP + 2-(Formamido)-N1-(5'-phosphoribosyl)acetamidine <=> ADP + Orthophosphate + Aminoimidazole ribotide (R04208, EC 6.3.3.1). Catalysed by phosphoribosylformylglycinamidine cyclo-ligase: purM (SD1D_0405).
6) Aminoimidazole ribotide <=> 5-Carboxyamino-1-(5-phospho-D-ribosyl)imidazole. Reaction R07404. No gene is listed for this step.
7) 5-Carboxyamino-1-(5-phospho-D-ribosyl)imidazole <=> 1-(5-Phospho-D-ribosyl)-5-amino-4-imidazolecarboxylate (R07405, EC 5.4.99.18). Catalysed by 5-(carboxyamino)imidazole ribonucleotide mutase: SD1D_0979.
8) 1-(5-Phospho-D-ribosyl)-5-amino-4-imidazolecarboxylate <=> 1-(5'-Phosphoribosyl)-5-amino-4-(N-succinocarboxamide)-imidazole. ATP + 1-(5-Phospho-D-ribosyl)-5-amino-4-imidazolecarboxylate + L-Aspartate <=> ADP + Orthophosphate + 1-(5'-Phosphoribosyl)-5-amino-4-(N-succinocarboxamide)-imidazole (R04591, EC 6.3.2.6). Catalysed by phosphoribosylaminoimidazole-succinocarboxamide synthase: purC (SD1D_0894).
9) 1-(5'-Phosphoribosyl)-5-amino-4-(N-succinocarboxamide)-imidazole <=> 1-(5'-Phosphoribosyl)-5-amino-4-imidazolecarboxamide. Reaction R04559. No gene is listed for this step.
10) 1-(5'-Phosphoribosyl)-5-amino-4-imidazolecarboxamide <=> 1-(5'-Phosphoribosyl)-5-formamido-4-imidazolecarboxamide. 10-Formyltetrahydrofolate + 1-(5'-Phosphoribosyl)-5-amino-4-imidazolecarboxamide <=> Tetrahydrofolate + 1-(5'-Phosphoribosyl)-5-formamido-4-imidazolecarboxamide (R04560, EC 2.1.2.3). Catalysed by phosphoribosylaminoimidazolecarboxamide formyltransferase / IMP cyclohydrolase: purH (SD1D_0465).
11) 1-(5'-Phosphoribosyl)-5-formamido-4-imidazolecarboxamide <=> IMP. IMP + H2O <=> 1-(5'-Phosphoribosyl)-5-formamido-4-imidazolecarboxamide (R01127, EC 3.5.4.10). Catalysed by phosphoribosylaminoimidazolecarboxamide formyltransferase / IMP cyclohydrolase: purH.

[Reaction sequence 25 (genes listed for only part of it)]
1) GTP <=> 2,5-Diamino-6-(5-phospho-D-ribosylamino)pyrimidin-4(3H)-one. GTP + 4 H2O <=> Formate + 2,5-Diamino-6-(5-phospho-D-ribosylamino)pyrimidin-4(3H)-one + 2 Orthophosphate (R00425, EC 3.5.4.25). Catalysed by 3,4-dihydroxy 2-butanone 4-phosphate synthase / GTP cyclohydrolase II: ribBA (SD1D_1362).
2) 2,5-Diamino-6-(5-phospho-D-ribosylamino)pyrimidin-4(3H)-one <=> 5-Amino-6-(5'-phosphoribosylamino)uracil. 2,5-Diamino-6-(5-phospho-D-ribosylamino)pyrimidin-4(3H)-one + H2O <=> 5-Amino-6-(5'-phosphoribosylamino)uracil + Ammonia (R03459, EC 3.5.4.26). Catalysed by diaminohydroxyphosphoribosylaminopyrimidine deaminase / 5-amino-6-(5-phosphoribosylamino)uracil reductase: ribD (SD1D_1364).
3) 5-Amino-6-(5'-phosphoribosylamino)uracil <=> 5-Amino-6-(5'-phospho-D-ribitylamino)uracil. 5-Amino-6-(5'-phospho-D-ribitylamino)uracil + NADP+ <=> 5-Amino-6-(5'-phosphoribosylamino)uracil + NADPH + H+ (R03458, EC 1.1.1.193). Catalysed by diaminohydroxyphosphoribosylaminopyrimidine deaminase / 5-amino-6-(5-phosphoribosylamino)uracil reductase: ribD.
4) 5-Amino-6-(5'-phospho-D-ribitylamino)uracil <=> 5-Amino-6-(1-D-ribitylamino)uracil. Reaction R07280. No gene is listed for this step.
5) New starting compound: D-Ribulose 5-phosphate <=> L-3,4-Dihydroxybutan-2-one 4-phosphate. D-Ribulose 5-phosphate <=> L-3,4-Dihydroxybutan-2-one 4-phosphate + Formate (R07281, EC 4.1.99.12). Catalysed by 3,4-dihydroxy 2-butanone 4-phosphate synthase / GTP cyclohydrolase II: ribBA.
6) 5-Amino-6-(1-D-ribitylamino)uracil + L-3,4-Dihydroxybutan-2-one 4-phosphate <=> 6,7-Dimethyl-8-(D-ribityl)lumazine. 5-Amino-6-(1-D-ribitylamino)uracil + L-3,4-Dihydroxybutan-2-one 4-phosphate <=> 6,7-Dimethyl-8-(D-ribityl)lumazine + 2 H2O + Orthophosphate (R04457, EC 2.5.1.78). Catalysed by 6,7-dimethyl-8-ribityllumazine synthase: ribH (SD1D_1361).
7) 6,7-Dimethyl-8-(D-ribityl)lumazine <=> Riboflavin. 2 6,7-Dimethyl-8-(D-ribityl)lumazine <=> Riboflavin + 5-Amino-6-(1-D-ribitylamino)uracil (R00066, EC 2.5.1.9). Catalysed by riboflavin synthase: SD1D_1363.
8) Riboflavin <=> FMN. ATP + Riboflavin <=> ADP + FMN (R00549, EC 2.7.1.26). Catalysed by riboflavin kinase / FMN adenylyltransferase: SD1D_0917.
9) FMN <=> FAD. ATP + FMN <=> Diphosphate + FAD (R00161, EC 2.7.7.2). Catalysed by riboflavin kinase / FMN adenylyltransferase: SD1D_0917.

[Reaction sequence 26 (genes listed for only part of it)]
1) Oxaloacetate <=> Phosphoenolpyruvate. GTP + Oxaloacetate <=> GDP + Phosphoenolpyruvate + CO2 (R00431, EC 4.1.1.32). Catalysed by phosphoenolpyruvate carboxykinase (GTP): pckG (SD1D_0622). Alternatively: ITP + Oxaloacetate <=> IDP + Phosphoenolpyruvate + CO2 (R00726, EC 4.1.1.32). Catalysed by phosphoenolpyruvate carboxykinase (GTP): pckG.
2) Phosphoenolpyruvate <=> 2-Phospho-D-glycerate. Reaction R00658 (eno), as in step 9 of reaction sequence 3.
3) 2-Phospho-D-glycerate <=> 3-Phospho-D-glycerate. Reaction R01518 (gpmI, apgM), as in step 8 of reaction sequence 3.
4) 3-Phospho-D-glycerate <=> 3-Phospho-D-glyceroyl phosphate. Reaction R01512 (pgk), as in step 7 of reaction sequence 3.
5) 3-Phospho-D-glyceroyl phosphate <=> D-Glyceraldehyde 3-phosphate. Reaction R01061 (gap), as in step 6 of reaction sequence 3.
6) D-Glyceraldehyde 3-phosphate <=> Glycerone phosphate. Reaction R01015 (tpiA), as in step 5 of reaction sequence 3.
7) Glycerone phosphate + D-Glyceraldehyde 3-phosphate <=> D-Fructose 1,6-bisphosphate. Reaction R01068 (fba), as in step 4 of reaction sequence 3.
8) D-Fructose 1,6-bisphosphate <=> D-Fructose 6-phosphate. Reaction R00762. No gene is listed for this step.

[Reaction sequence 27 (genes listed for only part of it)]
1) L-Aspartate <=> 4-Phospho-L-aspartate. Reaction R00480 (lysC), as in step 1 of reaction sequence 4.
2) 4-Phospho-L-aspartate <=> L-Aspartate 4-semialdehyde. Reaction R02291 (asd), as in step 2 of reaction sequence 4.
3) L-Aspartate 4-semialdehyde <=> (2S,4S)-4-Hydroxy-2,3,4,5-tetrahydrodipicolinate. Reaction R10147 (dapA), as in step 3 of reaction sequence 4.
4) (2S,4S)-4-Hydroxy-2,3,4,5-tetrahydrodipicolinate <=> 2,3,4,5-Tetrahydrodipicolinate. Reaction R04198 (dapB), as in step 4 of reaction sequence 4. Alternatively: Reaction R04199 (dapB), as in step 4 of reaction sequence 4.
5) 2,3,4,5-Tetrahydrodipicolinate <=> N-Succinyl-2-L-amino-6-oxoheptanedioate. Reaction R04365. No gene is listed for this step.
6) N-Succinyl-2-L-amino-6-oxoheptanedioate <=> N-Succinyl-LL-2,6-diaminoheptanedioate. N-Succinyl-LL-2,6-diaminoheptanedioate + 2-Oxoglutarate <=> N-Succinyl-2-L-amino-6-oxoheptanedioate + L-Glutamate (R04475, EC 2.6.1.17). Catalysed by acetylornithine/N-succinyldiaminopimelate aminotransferase: argD.
7) N-Succinyl-LL-2,6-diaminoheptanedioate <=> LL-2,6-Diaminoheptanedioate. Reaction R02734. No gene is listed for this step.
8) LL-2,6-Diaminoheptanedioate <=> meso-2,6-Diaminoheptanedioate (R02735, EC 5.1.1.7). Catalysed by diaminopimelate epimerase: dapF (SD1D_0564).
9) meso-2,6-Diaminoheptanedioate <=> L-Lysine. Reaction R00451 (SD1D_2061), as in step 7 of reaction sequence 4.

[Reaction sequence 28 (genes listed for only part of it)]
1) D-Glyceraldehyde 3-phosphate + Pyruvate <=> 1-Deoxy-D-xylulose 5-phosphate. Pyruvate + D-Glyceraldehyde 3-phosphate <=> 1-Deoxy-D-xylulose 5-phosphate + CO2 (R05636, EC 2.2.1.7). Catalysed by 1-deoxy-D-xylulose-5-phosphate synthase: dxs (SD1D_1724).
2) 1-Deoxy-D-xylulose 5-phosphate <=> 2-C-Methyl-D-erythritol 4-phosphate. 2-C-Methyl-D-erythritol 4-phosphate + NADP+ <=> 1-Deoxy-D-xylulose 5-phosphate + NADPH + H+ (R05688, EC 1.1.1.267). Catalysed by 1-deoxy-D-xylulose-5-phosphate reductoisomerase: dxr (SD1D_0885).
3) 2-C-Methyl-D-erythritol 4-phosphate <=> 4-(Cytidine 5'-diphospho)-2-C-methyl-D-erythritol. 2-C-Methyl-D-erythritol 4-phosphate + CTP <=> 4-(Cytidine 5'-diphospho)-2-C-methyl-D-erythritol + Diphosphate (R05633, EC 2.7.7.60). Catalysed by 2-C-methyl-D-erythritol 4-phosphate cytidylyltransferase: ispD (SD1D_2169).
4) 4-(Cytidine 5'-diphospho)-2-C-methyl-D-erythritol <=> 2-Phospho-4-(cytidine 5'-diphospho)-2-C-methyl-D-erythritol. 4-(Cytidine 5'-diphospho)-2-C-methyl-D-erythritol + ATP <=> 2-Phospho-4-(cytidine 5'-diphospho)-2-C-methyl-D-erythritol + ADP (R05634, EC 2.7.1.148). Catalysed by 4-diphosphocytidyl-2-C-methyl-D-erythritol kinase: ispE (SD1D_2339).
5) 2-Phospho-4-(cytidine 5'-diphospho)-2-C-methyl-D-erythritol <=> 2-C-Methyl-D-erythritol 2,4-cyclodiphosphate. 2-Phospho-4-(cytidine 5'-diphospho)-2-C-methyl-D-erythritol <=> 2-C-Methyl-D-erythritol 2,4-cyclodiphosphate + CMP (R05637, EC 4.6.1.12). Catalysed by 2-C-methyl-D-erythritol 2,4-cyclodiphosphate synthase: SD1D_0576.
6) 2-C-Methyl-D-erythritol 2,4-cyclodiphosphate <=> 1-Hydroxy-2-methyl-2-butenyl 4-diphosphate. 2-C-Methyl-D-erythritol 2,4-cyclodiphosphate + 2 Reduced ferredoxin <=> 1-Hydroxy-2-methyl-2-butenyl 4-diphosphate + H2O + 2 Oxidized ferredoxin (R08689, EC 1.17.7.1). Catalysed by (E)-4-hydroxy-3-methylbut-2-enyl-diphosphate synthase: ispG (SD1D_0887). Alternatively: 1-Hydroxy-2-methyl-2-butenyl 4-diphosphate + H2O + Oxidized flavodoxin <=> 2-C-Methyl-D-erythritol 2,4-cyclodiphosphate + Reduced flavodoxin (R10859, EC 1.17.7.3). Catalysed by (E)-4-hydroxy-3-methylbut-2-enyl-diphosphate synthase: ispG.
7) 1-Hydroxy-2-methyl-2-butenyl 4-diphosphate <=> Isopentenyl diphosphate. 1-Hydroxy-2-methyl-2-butenyl 4-diphosphate + 2 Reduced ferredoxin + 2 H+ <=> Isopentenyl diphosphate + 2 Oxidized ferredoxin + H2O (R05884, EC 1.17.7.4). Catalysed by 4-hydroxy-3-methylbut-2-en-1-yl diphosphate reductase: SD1D_1100.
8) Isopentenyl diphosphate <=> Dimethylallyl diphosphate. Reaction R01123. No gene is listed for this step.

[Reaction sequence 29 (genes listed for only part of it)]
1) L-Aspartate <=> 4-Phospho-L-aspartate. Reaction R00480 (lysC), as in step 1 of reaction sequence 4.
2) 4-Phospho-L-aspartate <=> L-Aspartate 4-semialdehyde. Reaction R02291 (asd), as in step 2 of reaction sequence 4.
3) L-Aspartate 4-semialdehyde <=> L-Homoserine. L-Homoserine + NAD+ <=> L-Aspartate 4-semialdehyde + NADH + H+ (R01773, EC 1.1.1.3). Catalysed by homoserine dehydrogenase: SD1D_2182. Alternatively: L-Homoserine + NADP+ <=> L-Aspartate 4-semialdehyde + NADPH + H+ (R01775, EC 1.1.1.3). Catalysed by homoserine dehydrogenase: SD1D_2182.
4) L-Homoserine <=> O-Succinyl-L-homoserine. Succinyl-CoA + L-Homoserine <=> CoA + O-Succinyl-L-homoserine (R01777, EC 2.3.1.46). Catalysed by homoserine O-succinyltransferase/O-acetyltransferase: metA (SD1D_1787).
5) O-Succinyl-L-homoserine <=> L-Cystathionine. Reaction R03260. No gene is listed for this step.
6) From the product of step 3: L-Homoserine <=> O-Phospho-L-homoserine. Reaction R01771. No gene is listed for this step.
7) O-Phospho-L-homoserine <=> L-Cystathionine. Reaction R13363. No gene is listed for this step.
8) L-Cystathionine <=> L-Homocysteine. Reaction R01286. No gene is listed for this step.
9) L-Homocysteine <=> L-Methionine. 5-Methyltetrahydrofolate + L-Homocysteine <=> Tetrahydrofolate + L-Methionine (R00946, EC 2.1.1.13). Catalysed by 5-methyltetrahydrofolate--homocysteine methyltransferase: SD1D_0617. Alternatively: 5-Methyltetrahydropteroyltri-L-glutamate + L-Homocysteine <=> Tetrahydropteroyltri-L-glutamate + L-Methionine (R04405, EC 2.1.1.14). Catalysed by 5-methyltetrahydropteroyltriglutamate--homocysteine methyltransferase: metE (SD1D_0218).

[Reaction sequence 30 (genes listed for only part of it)]
1) Phosphoenolpyruvate + D-Erythrose 4-phosphate <=> 2-Dehydro-3-deoxy-D-arabino-heptonate 7-phosphate. Phosphoenolpyruvate + D-Erythrose 4-phosphate + H2O <=> 2-Dehydro-3-deoxy-D-arabino-heptonate 7-phosphate + Orthophosphate (R01826, EC 2.5.1.54). Catalysed by 3-deoxy-7-phosphoheptulonate synthase: SD1D_1078; 3-deoxy-7-phosphoheptulonate synthase: aroF (SD1D_0631).
2) 2-Dehydro-3-deoxy-D-arabino-heptonate 7-phosphate <=> 3-Dehydroquinate. 2-Dehydro-3-deoxy-D-arabino-heptonate 7-phosphate <=> 3-Dehydroquinate + Orthophosphate (R03083, EC 4.2.3.4). Catalysed by 3-dehydroquinate synthase: SD1D_1159.
3) 3-Dehydroquinate <=> 3-Dehydroshikimate. 3-Dehydroquinate <=> 3-Dehydroshikimate + H2O (R03084, EC 4.2.1.10). Catalysed by 3-dehydroquinate dehydratase II: aroQ (SD1D_1741).
4) 3-Dehydroshikimate <=> Shikimate. Reaction R02413. No gene is listed for this step.
5) Shikimate <=> Shikimate 3-phosphate. ATP + Shikimate <=> ADP + Shikimate 3-phosphate (R02412, EC 2.7.1.71). Catalysed by shikimate kinase: SD1D_1742, SD1D_2080.
6) Shikimate 3-phosphate <=> 5-O-(1-Carboxyvinyl)-3-phosphoshikimate. Phosphoenolpyruvate + Shikimate 3-phosphate <=> Orthophosphate + 5-O-(1-Carboxyvinyl)-3-phosphoshikimate (R03460, EC 2.5.1.19). Catalysed by 3-phosphoshikimate 1-carboxyvinyltransferase: aroA (SD1D_0629).
7) 5-O-(1-Carboxyvinyl)-3-phosphoshikimate <=> Chorismate. 5-O-(1-Carboxyvinyl)-3-phosphoshikimate <=> Chorismate + Orthophosphate (R01714, EC 4.2.3.5). Catalysed by chorismate synthase: aroC (SD1D_0714).

[Reaction sequence 31 (genes listed for only part of it)]
1) Sulfur-carrier protein <=> Adenylyl-[sulfur-carrier protein]. Reaction R07459. No gene is listed for this step.
2) Adenylyl-[sulfur-carrier protein] <=> Thiocarboxy-[sulfur-carrier protein]. [Enzyme]-S-sulfanylcysteine + Adenylyl-[sulfur-carrier protein] + Reduced acceptor <=> AMP + Thiocarboxy-[sulfur-carrier protein] + [Enzyme]-cysteine + Acceptor (R07461, EC 2.8.1.4). Catalysed by tRNA uracil 4-sulfurtransferase: thiI (SD1D_1623).
3) New starting compound: L-Tyrosine <=> Iminoglycine. L-Tyrosine + S-Adenosyl-L-methionine + Reduced acceptor <=> Iminoglycine + 4-Cresol + 5'-Deoxyadenosine + L-Methionine + Acceptor (R10246, EC 4.1.99.19). Catalysed by 2-iminoacetate synthase: SD1D_1429, SD1D_2282.
4) 1-Deoxy-D-xylulose 5-phosphate + Iminoglycine + Thiocarboxy-[sulfur-carrier protein] <=> 2-[(2R,5Z)-2-Carboxy-4-methylthiazol-5(2H)-ylidene]ethyl phosphate. 1-Deoxy-D-xylulose 5-phosphate + Iminoglycine + Thiocarboxy-[sulfur-carrier protein] <=> 2-[(2R,5Z)-2-Carboxy-4-methylthiazol-5(2H)-ylidene]ethyl phosphate + Sulfur-carrier protein + 2 H2O (R10247, EC 2.8.1.10). Catalysed by thiazole synthase: thiG (SD1D_1430).
5) 2-[(2R,5Z)-2-Carboxy-4-methylthiazol-5(2H)-ylidene]ethyl phosphate <=> 2-(2-Carboxy-4-methylthiazol-5-yl)ethyl phosphate. Reaction R09977. No gene is listed for this step.
6) New starting compound: Aminoimidazole ribotide <=> 4-Amino-2-methyl-5-(phosphooxymethyl)pyrimidine. Aminoimidazole ribotide + S-Adenosyl-L-methionine <=> 4-Amino-2-methyl-5-(phosphooxymethyl)pyrimidine + 5'-Deoxyadenosine + L-Methionine + Formate + CO (R03472, EC 4.1.99.17). Catalysed by phosphomethylpyrimidine synthase: thiC (SD1D_1347).
7) 4-Amino-2-methyl-5-(phosphooxymethyl)pyrimidine <=> 4-Amino-5-hydroxymethyl-2-methylpyrimidine diphosphate. Reaction R04509 (thiDE), as in step 3 of reaction sequence 16.
8) 4-Amino-5-hydroxymethyl-2-methylpyrimidine diphosphate + 2-(2-Carboxy-4-methylthiazol-5-yl)ethyl phosphate <=> Thiamin monophosphate. 4-Amino-5-hydroxymethyl-2-methylpyrimidine diphosphate + 2-(2-Carboxy-4-methylthiazol-5-yl)ethyl phosphate <=> Thiamin monophosphate + Diphosphate + CO2 (R10712, EC 2.5.1.3). Catalysed by thiamine-phosphate pyrophosphorylase: thiE_thiC, thiE.
9) Thiamin monophosphate <=> Thiamin diphosphate. Reaction R00617. No gene is listed for this step.

[Reaction sequence 32]
1) L-Glutamine <=> Carbamoyl phosphate. 2 ATP + L-Glutamine + HCO3- + H2O <=> 2 ADP + Orthophosphate + L-Glutamate + Carbamoyl phosphate (R00575, EC 6.3.5.5). Catalysed by carbamoyl-phosphate synthase large subunit: carB (SD1D_2377).
2) Carbamoyl phosphate <=> N-Carbamoyl-L-aspartate. Carbamoyl phosphate + L-Aspartate <=> Orthophosphate + N-Carbamoyl-L-aspartate (R01397, EC 2.1.3.2). Catalysed by aspartate carbamoyltransferase catalytic subunit: pyrB (SD1D_0940); aspartate carbamoyltransferase regulatory subunit: SD1D_0939.
3) N-Carbamoyl-L-aspartate <=> (S)-Dihydroorotate. (S)-Dihydroorotate + H2O <=> N-Carbamoyl-L-aspartate (R01993, EC 3.5.2.3). Catalysed by dihydroorotase: pyrC (SD1D_1761).
4) (S)-Dihydroorotate <=> Orotate. (S)-Dihydroorotate + NAD+ <=> Orotate + H+ + NADH (R01869, EC 1.3.1.14). Catalysed by dihydroorotate dehydrogenase electron transfer subunit: SD1D_1754; dihydroorotate dehydrogenase (NAD+) catalytic subunit: pyrD (SD1D_1753).
5) Orotate + 5-Phospho-alpha-D-ribose 1-diphosphate <=> Orotidine 5'-phosphate. Orotidine 5'-phosphate + Diphosphate <=> Orotate + 5-Phospho-alpha-D-ribose 1-diphosphate (R01870, EC 2.4.2.10). Catalysed by orotate phosphoribosyltransferase: pyrE (SD1D_1752).
6) Orotidine 5'-phosphate <=> UMP. Orotidine 5'-phosphate <=> UMP + CO2 (R00965, EC 4.1.1.23). Catalysed by orotidine-5'-phosphate decarboxylase: pyrF (SD1D_1760).

[Reaction sequence 33 (genes listed for only part of it)]
1) Malonyl-[acyl-carrier protein] <=> Malonyl-[acp] methyl ester. Reaction R09543. No gene is listed for this step.
2) Malonyl-[acp] methyl ester <=> 3-Ketoglutaryl-[acp] methyl ester. Malonyl-[acp] methyl ester + Malonyl-[acyl-carrier protein] <=> 3-Ketoglutaryl-[acp] methyl ester + CO2 + Acyl-carrier protein (R10115, EC 2.3.1.179). Catalysed by 3-oxoacyl-[acyl-carrier-protein] synthase II: fabF.
3) 3-Ketoglutaryl-[acp] methyl ester <=> 3-Hydroxyglutaryl-[acp] methyl ester. 3-Ketoglutaryl-[acp] methyl ester + NADPH + H+ <=> 3-Hydroxyglutaryl-[acp] methyl ester + NADP+ (R10116, EC 1.1.1.100). Catalysed by 3-oxoacyl-[acyl-carrier protein] reductase: fabG, SD1D_0356, fabG2.
4) 3-Hydroxyglutaryl-[acp] methyl ester <=> Enoylglutaryl-[acp] methyl ester. 3-Hydroxyglutaryl-[acp] methyl ester <=> Enoylglutaryl-[acp] methyl ester + H2O (R10117, EC 4.2.1.59). Catalysed by 3-hydroxyacyl-[acyl-carrier-protein] dehydratase: SD1D_1845.
5) Enoylglutaryl-[acp] methyl ester <=> Glutaryl-[acp] methyl ester. Reaction R10118. No gene is listed for this step.
6) Glutaryl-[acp] methyl ester <=> 3-Ketopimeloyl-[acp] methyl ester. Glutaryl-[acp] methyl ester + Malonyl-[acyl-carrier protein] <=> 3-Ketopimeloyl-[acp] methyl ester + CO2 + Acyl-carrier protein (R10119, EC 2.3.1.179). Catalysed by 3-oxoacyl-[acyl-carrier-protein] synthase II: fabF.
7) 3-Ketopimeloyl-[acp] methyl ester <=> 3-Hydroxypimeloyl-[acp] methyl ester. 3-Ketopimeloyl-[acp] methyl ester + NADPH + H+ <=> 3-Hydroxypimeloyl-[acp] methyl ester + NADP+ (R10120, EC 1.1.1.100). Catalysed by 3-oxoacyl-[acyl-carrier protein] reductase: fabG, SD1D_0356, fabG2.
8) 3-Hydroxypimeloyl-[acp] methyl ester <=> Enoylpimeloyl-[acp] methyl ester. 3-Hydroxypimeloyl-[acp] methyl ester <=> Enoylpimeloyl-[acp] methyl ester + H2O (R10121, EC 4.2.1.59). Catalysed by 3-hydroxyacyl-[acyl-carrier-protein] dehydratase: SD1D_1845.
9) Enoylpimeloyl-[acp] methyl ester <=> Pimeloyl-[acyl-carrier protein] methyl ester. Reaction R10122. No gene is listed for this step.
10) Pimeloyl-[acyl-carrier protein] methyl ester <=> Pimeloyl-[acyl-carrier protein]. Reaction R09725. No gene is listed for this step.

[Reaction sequence 34 (genes listed for only part of it)]
1) D-Fructose 6-phosphate <=> D-Glucosamine 6-phosphate. Reaction R00768. No gene is listed for this step.
2) D-Glucosamine 6-phosphate <=> alpha-D-Glucosamine 1-phosphate. alpha-D-Glucosamine 1-phosphate <=> D-Glucosamine 6-phosphate (R02060, EC 5.4.2.10). Catalysed by phosphoglucosamine mutase: glmM (SD1D_2130).
3) alpha-D-Glucosamine 1-phosphate <=> N-Acetyl-alpha-D-glucosamine 1-phosphate. Acetyl-CoA + alpha-D-Glucosamine 1-phosphate <=> CoA + N-Acetyl-alpha-D-glucosamine 1-phosphate (R05332, EC 2.3.1.157). Catalysed by bifunctional UDP-N-acetylglucosamine pyrophosphorylase / glucosamine-1-phosphate N-acetyltransferase: SD1D_0594.
4) N-Acetyl-alpha-D-glucosamine 1-phosphate <=> UDP-N-acetyl-alpha-D-glucosamine. UTP + N-Acetyl-alpha-D-glucosamine 1-phosphate <=> Diphosphate + UDP-N-acetyl-alpha-D-glucosamine (R00416, EC 2.7.7.23). Catalysed by bifunctional UDP-N-acetylglucosamine pyrophosphorylase / glucosamine-1-phosphate N-acetyltransferase: SD1D_0594.
5) UDP-N-acetyl-alpha-D-glucosamine <=> UDP-N-acetyl-3-(1-carboxyvinyl)-D-glucosamine. Phosphoenolpyruvate + UDP-N-acetyl-alpha-D-glucosamine <=> UDP-N-acetyl-3-(1-carboxyvinyl)-D-glucosamine + Orthophosphate (R00660, EC 2.5.1.7). Catalysed by UDP-N-acetylglucosamine 1-carboxyvinyltransferase: murA2 (SD1D_0820), murA2-1 (SD1D_2371).
6) UDP-N-acetyl-3-(1-carboxyvinyl)-D-glucosamine <=> UDP-N-acetylmuramate. UDP-N-acetylmuramate + NAD+ <=> UDP-N-acetyl-3-(1-carboxyvinyl)-D-glucosamine + NADH + H+ (R03191, EC 1.3.1.98). Catalysed by UDP-N-acetylmuramate dehydrogenase: murB (SD1D_0386). Alternatively: UDP-N-acetylmuramate + NADP+ <=> UDP-N-acetyl-3-(1-carboxyvinyl)-D-glucosamine + NADPH + H+ (R03192, EC 1.3.1.98). Catalysed by UDP-N-acetylmuramate dehydrogenase: murB.

[Reaction sequence 35 (genes listed for only part of it)]
1) IMP <=> Xanthosine 5'-phosphate. IMP + NAD+ + H2O <=> Xanthosine 5'-phosphate + NADH + H+ (R01130, EC 1.1.1.205). Catalysed by IMP dehydrogenase: guaB (SD1D_0461).
2) Xanthosine 5'-phosphate <=> GMP. ATP + Xanthosine 5'-phosphate + Ammonia <=> AMP + Diphosphate + GMP (R01230, EC 6.3.5.2). Catalysed by GMP synthase (glutamine-hydrolysing): guaA (SD1D_2070). Alternatively: ATP + Xanthosine 5'-phosphate + L-Glutamine + H2O <=> AMP + Diphosphate + GMP + L-Glutamate (R01231, EC 6.3.5.2). Catalysed by GMP synthase (glutamine-hydrolysing): guaA.
3) GMP <=> GDP. ATP + GMP <=> ADP + GDP (R00332, EC 2.7.4.8). Catalysed by guanylate kinase: SD1D_2392.
4) GDP <=> GTP. Reaction R00330. No gene is listed for this step.

[Reaction sequence 36 (genes listed for only part of it)]
1) L-Aspartate <=> Iminoaspartate. Reaction R00481 or R07410 or R07407. No gene is listed for this step.
2) Iminoaspartate <=> Quinolinate. Quinolinate + 2 H2O + Orthophosphate <=> Iminoaspartate + Glycerone phosphate (R04292, EC 2.5.1.72). Catalysed by quinolinate synthase: nadA (SD1D_1357).
3) Quinolinate <=> Nicotinate D-ribonucleotide. Nicotinate D-ribonucleotide + Diphosphate + CO2 <=> Quinolinate + 5-Phospho-alpha-D-ribose 1-diphosphate (R03348, EC 2.4.2.19). Catalysed by nicotinate-nucleotide pyrophosphorylase (carboxylating): nadC (SD1D_1356).
4) Nicotinate D-ribonucleotide <=> Deamino-NAD+. ATP + Nicotinate D-ribonucleotide <=> Diphosphate + Deamino-NAD+ (R03005, EC 2.7.7.18). Catalysed by nicotinate-nucleotide adenylyltransferase: SD1D_0955.
5) Deamino-NAD+ <=> NAD+. ATP + Deamino-NAD+ + L-Glutamine + H2O <=> AMP + Diphosphate + NAD+ + L-Glutamate (R00257, EC 6.3.5.1). Catalysed by NAD+ synthase (glutamine-hydrolysing): SD1D_1956.

[Reaction sequence 37 (genes listed for only part of it)]
1) Acetyl-CoA <=> Malonyl-CoA. ATP + Acetyl-CoA + HCO3- <=> ADP + Orthophosphate + Malonyl-CoA (R00742, EC 6.4.1.2). Catalysed by acetyl-CoA carboxylase, biotin carboxylase subunit: SD1D_1844; acetyl-CoA carboxylase carboxyl transferase subunit alpha: accA (SD1D_1843); acetyl-CoA carboxylase biotin carboxyl carrier protein: SD1D_1846.
2) Malonyl-CoA <=> Malonyl-[acyl-carrier protein]. Malonyl-CoA + Acyl-carrier protein <=> CoA + Malonyl-[acyl-carrier protein] (R01626, EC 2.3.1.39). Catalysed by [acyl-carrier-protein] S-malonyltransferase: fabD (SD1D_1849).
3) From the substrate of step 1: Acetyl-CoA <=> Acetyl-[acyl-carrier protein]. Reaction R01624. No gene is listed for this step.
4) Acetyl-[acyl-carrier protein] + Malonyl-[acyl-carrier protein] <=> Acetoacetyl-[acp]. Reaction R04355 (fabF), as in step 1 of reaction sequence 1.
* Alternative to steps 3-4: Acetyl-CoA + Malonyl-[acyl-carrier protein] <=> Acetoacetyl-[acp]. Acetyl-CoA + Malonyl-[acyl-carrier protein] <=> Acetoacetyl-[acp] + CoA + CO2 (R10707, EC 2.3.1.180). Catalysed by 3-oxoacyl-[acyl-carrier-protein] synthase III: fabH (SD1D_1852).

[Reaction sequence 38 (genes listed for only part of it)]
1) AMP <=> IMP. Reaction R00181. No gene is listed for this step.
2) IMP <=> Inosine. IMP + H2O <=> Inosine + Orthophosphate (R01126, EC 3.1.3.5). Catalysed by 5'/3'-nucleotidase: SD1D_0142; 2',3'-cyclic-nucleotide 2'-phosphodiesterase / 3'-nucleotidase / 5'-nucleotidase: SD1D_0580.
3) From the substrate of step 1: AMP <=> Adenosine. AMP + H2O <=> Adenosine + Orthophosphate (R00183, EC 3.1.3.5). Catalysed by 5'/3'-nucleotidase: SD1D_0142; 2',3'-cyclic-nucleotide 2'-phosphodiesterase / 3'-nucleotidase / 5'-nucleotidase: SD1D_0580.
4) Adenosine <=> Inosine. Adenosine + H2O <=> Inosine + Ammonia (R01560, EC 3.5.4.4). Catalysed by purine-nucleoside/S-methyl-5'-thioadenosine phosphorylase / adenosine deaminase: SD1D_1127.
5) Inosine <=> Hypoxanthine. Inosine + Orthophosphate <=> Hypoxanthine + alpha-D-Ribose 1-phosphate (R01863, EC 2.4.2.1). Catalysed by purine-nucleoside phosphorylase: deoD (SD1D_0585); purine-nucleoside/S-methyl-5'-thioadenosine phosphorylase / adenosine deaminase: SD1D_1127.
6) Hypoxanthine <=> Xanthine. Reaction R01768 or R01769. No gene is listed for this step.
7) Xanthine <=> Urate. Reaction R02103 or R02107. No gene is listed for this step.

[Reaction sequence 39]
1) Chorismate <=> Prephenate (R01715, EC 5.4.99.5). Catalysed by chorismate mutase: SD1D_2183; chorismate mutase / prephenate dehydratase: SD1D_1587.
2) Prephenate <=> Phenylpyruvate. Prephenate <=> Phenylpyruvate + H2O + CO2 (R01373, EC 4.2.1.51). Catalysed by chorismate mutase / prephenate dehydratase: SD1D_1587.
3) Phenylpyruvate <=> L-Phenylalanine. L-Phenylalanine + 2-Oxoglutarate <=> Phenylpyruvate + L-Glutamate (R00694, EC 2.6.1.1, 2.6.1.9). Catalysed by aspartate aminotransferase: SD1D_1073; histidinol-phosphate aminotransferase: hisC; aspartate aminotransferase: SD1D_2029.

[Reaction sequence 40]
1) Chorismate <=> Prephenate. Reaction R01715 (SD1D_2183, SD1D_1587), as in step 1 of reaction sequence 39.
2) Prephenate <=> 3-(4-Hydroxyphenyl)pyruvate. Prephenate + NAD+ <=> 3-(4-Hydroxyphenyl)pyruvate + CO2 + NADH + H+ (R01728, EC 1.3.1.12). Catalysed by prephenate dehydrogenase: SD1D_0630.
3) 3-(4-Hydroxyphenyl)pyruvate <=> L-Tyrosine. L-Tyrosine + 2-Oxoglutarate <=> 3-(4-Hydroxyphenyl)pyruvate + L-Glutamate (R00734, EC 2.6.1.1, 2.6.1.9). Catalysed by aspartate aminotransferase: SD1D_1073; histidinol-phosphate aminotransferase: hisC; aspartate aminotransferase: SD1D_2029.

[Reaction sequence 41]
1) Dimethylallyl diphosphate + Isopentenyl diphosphate <=> Geranyl diphosphate. Dimethylallyl diphosphate + Isopentenyl diphosphate <=> Diphosphate + Geranyl diphosphate (R01658, EC 2.5.1.1). Catalysed by geranylgeranyl diphosphate synthase, type II: SD1D_1725.
2) Geranyl diphosphate + Isopentenyl diphosphate <=> trans,trans-Farnesyl diphosphate. Geranyl diphosphate + Isopentenyl diphosphate <=> Diphosphate + trans,trans-Farnesyl diphosphate (R02003, EC 2.5.1.10). Catalysed by geranylgeranyl diphosphate synthase, type II: SD1D_1725.
3) trans,trans-Farnesyl diphosphate + Isopentenyl diphosphate <=> Geranylgeranyl diphosphate. trans,trans-Farnesyl diphosphate + Isopentenyl diphosphate <=> Diphosphate + Geranylgeranyl diphosphate (R02061, EC 2.5.1.29). Catalysed by geranylgeranyl diphosphate synthase, type II: SD1D_1725.

[Reaction sequence 42 (genes listed for only part of it)]
1) Pantothenate <=> D-4'-Phosphopantothenate. ATP + Pantothenate <=> ADP + D-4'-Phosphopantothenate (R03018, EC 2.7.1.33). Catalysed by type III pantothenate kinase: coaX (SD1D_2111).
2) D-4'-Phosphopantothenate <=> (R)-4'-Phosphopantothenoyl-L-cysteine. CTP + D-4'-Phosphopantothenate + L-Cysteine <=> CMP + Diphosphate + (R)-4'-Phosphopantothenoyl-L-cysteine (R04231, EC 6.3.2.5). Catalysed by phosphopantothenate---cysteine ligase (CTP): SD1D_1888.
3) (R)-4'-Phosphopantothenoyl-L-cysteine <=> Pantetheine 4'-phosphate. Reaction R03269. No gene is listed for this step.
4) Pantetheine 4'-phosphate <=> Dephospho-CoA. ATP + Pantetheine 4'-phosphate <=> Diphosphate + Dephospho-CoA (R03035, EC 2.7.7.3). Catalysed by pantetheine-phosphate adenylyltransferase: coaD (SD1D_1653).
5) Dephospho-CoA <=> CoA. ATP + Dephospho-CoA <=> ADP + CoA (R00130, EC 2.7.1.24). Catalysed by dephospho-CoA kinase: SD1D_1631.

[Reaction sequence 43 (genes listed for only part of it)]
1) Pyruvate <=> (R)-2-Methylmalate. Reaction R07399. No gene is listed for this step.
2) (R)-2-Methylmalate <=> 2-Methylmaleate. (R)-2-Methylmalate <=> 2-Methylmaleate + H2O (R03896, EC 4.2.1.35). Catalysed by 3-isopropylmalate/(R)-2-methylmalate dehydratase large subunit: leuC; 3-isopropylmalate/(R)-2-methylmalate dehydratase small subunit: leuD.
3) 2-Methylmaleate <=> D-erythro-3-Methylmalate. 2-Methylmaleate + H2O <=> D-erythro-3-Methylmalate (R03898, EC 4.2.1.35). Catalysed by 3-isopropylmalate/(R)-2-methylmalate dehydratase large subunit: leuC; 3-isopropylmalate/(R)-2-methylmalate dehydratase small subunit: leuD.
4) D-erythro-3-Methylmalate <=> 2-Oxobutanoate. 2-Oxobutanoate + CO2 + NADH + H+ <=> D-erythro-3-Methylmalate + NAD+ (R00994, EC 1.1.1.85). Catalysed by 3-isopropylmalate dehydrogenase: leuB.

[Reaction sequence 44 (genes listed for only part of it)]
1) D-Galactose <=> alpha-D-Galactose (R10619, EC 5.1.3.3). Catalysed by aldose 1-epimerase: mro (SD1D_0516).
2) alpha-D-Galactose <=> alpha-D-Galactose 1-phosphate. ATP + alpha-D-Galactose <=> ADP + alpha-D-Galactose 1-phosphate (R01092, EC 2.7.1.6). Catalysed by galactokinase: galK (SD1D_0476).
3) alpha-D-Galactose 1-phosphate + UDP-glucose <=> UDP-alpha-D-galactose + D-Glucose 1-phosphate. Reaction R00955. No gene is listed for this step.
4) UDP-alpha-D-galactose <=> UDP-glucose. Reaction R00291 (galE), as in step 1 of reaction sequence 21.

[Reaction sequence 45 (genes listed for only part of it)]
1) L-Methionine <=> S-Adenosyl-L-methionine. Orthophosphate + Diphosphate + S-Adenosyl-L-methionine <=> ATP + L-Methionine + H2O (R00177, EC 2.5.1.6). Catalysed by S-adenosylmethionine synthetase: metK (SD1D_2369).
2) S-Adenosyl-L-methionine <=> S-Adenosyl-L-homocysteine. Reaction R10404. No gene is listed for this step.
3) S-Adenosyl-L-homocysteine <=> S-Ribosyl-L-homocysteine. S-Adenosyl-L-homocysteine + H2O <=> S-Ribosyl-L-homocysteine + Adenine (R00194, EC 3.2.2.9). Catalysed by adenosylhomocysteine nucleosidase: SD1D_0059.
4) S-Ribosyl-L-homocysteine <=> L-Homocysteine. S-Ribosyl-L-homocysteine <=> (S)-4,5-Dihydroxypentane-2,3-dione + L-Homocysteine (R01291, EC 4.4.1.21). Catalysed by S-ribosylhomocysteine lyase: luxS (SD1D_0701).
5) L-Homocysteine <=> L-Cystathionine. Reaction R10305. No gene is listed for this step.

This pathway is Metabolic pathways - Herbinix luporum.
KEGG pathway hsd01100
